EMBL GEMs Oceanobacillus picturae S1: Glycolysis / Gluconeogenesis
Organism: Oceanobacillus picturae S1
18 reactions and 24 genes.
The model file names no subsystems; reactions are grouped by the subsystem or pathway that their identifiers have in BiGG, VMH, KEGG or MetaCyc, so a group may be only a fragment of its pathway.

- Ethanol + NADP+ <=> Acetaldehyde + H+ + NADPH in the cytosol. Alcohol dehydrogenase (ethanol, NADP) (EC 1.1.1.1, 1.1.1.184, 1.1.1.2), encoded by WP_036572910.1 or WP_036576977.1 or WP_036577619.1.
- D-Glycerate 2-phosphate <=> H2O + Phosphoenolpyruvate in the cytosol. Enolase (EC 4.2.1.11), encoded by WP_036574984.1.
- ADP + H+ + Phosphoenolpyruvate => ATP + Pyruvate in the cytosol. Pyruvate kinase (EC 2.7.1.40), encoded by WP_036572131.1 or WP_036574415.1.
- CoA + NAD+ + Pyruvate => Acetyl-CoA + CO2 + NADH in the cytosol. Pyruvate dehydrogenase (EC 2.3.1.12), encoded by (WP_036573366.1 and WP_036573367.1 and WP_036573369.1) or (WP_036573366.1 and WP_036573367.1 and WP_036573369.1 and WP_036573371.1).
- NAD+ + Dihydrolipolprotein => H+ + NADH + Lipoylprotein in the cytosol. Glycine-cleavage complex (EC 1.8.1.4), encoded by WP_036573366.1.
- D-Glycerate 2-phosphate <=> 3-Phospho-D-glycerate in the cytosol. Phosphoglycerate mutase (EC 5.4.2.12), encoded by WP_036576907.1 or WP_036577871.1.
- D-Fructose 1,6-bisphosphate <=> Dihydroxyacetone phosphate + Glyceraldehyde 3-phosphate in the cytosol. Fructose-bisphosphate aldolase (EC 4.1.2.13), encoded by WP_036578513.1.
- Dihydroxyacetone phosphate <=> Glyceraldehyde 3-phosphate in the cytosol. Triose-phosphate isomerase (EC 5.3.1.1), encoded by WP_036574987.1.
- Glyceraldehyde 3-phosphate + NAD+ + Phosphate <=> 3-Phospho-D-glyceroyl phosphate + H+ + NADH in the cytosol. Glyceraldehyde-3-phosphate dehydrogenase (EC 1.2.1.59), encoded by WP_036574991.1.
- 3-Phospho-D-glyceroyl phosphate + H+ + NADPH => Glyceraldehyde 3-phosphate + NADP+ + Phosphate in the cytosol. Glyceraldehyde-3-phosphate dehydrogenase (NAD(P)+) (phosphorylating) (EC 1.2.1.59), encoded by WP_036572155.1.
- D-Fructose 1,6-bisphosphate + H2O => D-Fructose 6-phosphate + Phosphate in the cytosol. Fructose-bisphosphatase (EC 3.1.3.11), encoded by WP_036574459.1.
- ATP + D-Fructose 6-phosphate => ADP + D-Fructose 1,6-bisphosphate + H+ in the cytosol. Phosphofructokinase (EC 2.7.1.11), encoded by WP_036572129.1.
- D-Glucose 6-phosphate <=> D-Fructose 6-phosphate in the cytosol. Glucose-6-phosphate isomerase (EC 5.3.1.9), encoded by WP_036574647.1.
- D-Glucose 6-phosphate + H2O => D-Glucose + Phosphate in the cytosol. Glucose-6-phosphate phosphatase (EC 3.1.3.9), encoded by WP_036573736.1.
- ATP + D-Glucose => ADP + D-Glucose 6-phosphate + H+ in the cytosol. Hexokinase (D-glucose:ATP) (EC 2.7.1.2), encoded by WP_036572597.1 or WP_036576070.1.
- Glycogen + Phosphate => D-Glucose 1-phosphate in the cytosol. Glycogen phosphorylase, no gene assigned.
- ATP + D-Glucose 1-phosphate + H+ => ADPglucose + Diphosphate in the cytosol. Glucose-1-phosphate adenylyltransferase (EC 2.7.7.27), encoded by WP_036578378.1.
- ADPglucose => ADP + Glycogen + H+ in the cytosol. Glycogen synthase (ADPGlc) (EC 2.4.1.21), encoded by WP_036572845.1.